Path2Models BMID000000140849: Geraniol degradation
Organism: Alicyclobacillus acidocaldarius (strain Tc-4-1)
1 reaction and 1 gene.
The model assigns no subsystems; reactions are grouped by the KEGG pathway of their KEGG reaction, so a group may be only a fragment of its pathway. Arrows are two-way because the pipeline did not curate directions.

reaction | equation | compartment | EC | gene rule | PMID
3-hydroxy-3-(4-methylpent-3-en-1-yl)glutaryl-CoA acetate-lyase (7-methyl-3-oxooct-6-enoyl-CoA-forming) | 4 H(+) + acetate + 7-methyl-3-oxooct-6-enoyl-CoA OK <=> 4 H(+) + 3-hydroxy-3-(4-methylpent-3-en-1-yl)glutaryl-CoA(5-) | intracellular | 4.1.3.26, 4.1.3.4 | TC41_2173 | -